Phenylalanine, tyrosine and tryptophan biosynthesis in an organism or community that the file does not name
Subsystem of 1496.5982.PATRIC.KEGGprot.bhi (csbl/cdifficile_diet_interactions), a genome-scale metabolic model of an organism or community that the file does not name. It holds 18 reactions and 22 genes.
The model file names no subsystems; reactions are grouped by the subsystem or pathway that their identifiers have in BiGG, VMH, KEGG or MetaCyc, so a group may be only a fragment of its pathway.
Gene identifiers with a prefix, such as mdv:C5Q96_00430, appear to be sequence matches in KEGG and can belong to other species.

reaction | equation | compartment | EC | gene rule | PMID
rxn37694_c: L-arogenate:2-oxoglutarate aminotransferase | Oxaloacetate + Pretyrosine ⇌ L-Aspartate + Prephenate | cytosol | 2.6.1.57, 2.6.1.78 | mdv:C5Q96_00430 or cdf:CD630_23820 | -
rxn33346_c: Prephenate Dehydratase | H+ + Prephenate → H2O + CO2 + Phenylpyruvate | cytosol | 4.2.1.51, 4.2.1.91 | alq:C7Y71_000395 or ddn:DND132_2219 or bbay:A4V04_08065 or cdf:CD630_18360 or lne:FZC33_18180 or ful:C4N20_13790 | -
rxn33078_c: Prephenate Dehydrogenase | NAD + Prephenate → NADH + CO2 + p-hydroxyphenylpyruvate | cytosol | 1.3.1.12 | cdf:CD630_18390 | -
rxn04662_c: shikimate:NAD+ 3-oxidoreductase | Shikimate + NAD ⇌ NADH + H+ + 3-Dehydroshikimate | cytosol | 1.1.1.-, 1.1.1.282 | cdc:CD196_2549 | -
rxn30580_c: 3-DEHYDROQUINATE-DEHYDRATASE-RXN | 5-Dehydroquinate ⇌ 3-Dehydroshikimate + H2O | cytosol | 4.2.1.10 | cdf:CD630_22170 | -
rxn27110_c: Shikimate 5-Dehydrogenase | NADP + Shikimate ⇌ NADPH + H+ + 3-Dehydroshikimate | cytosol | 1.1.1.25, 1.1.1.282 | cdc:CD196_2549 or fpla:A4U99_01790 or ptp:RCA23_c30470 or cdf:CD630_18370 | -
rxn04661_c: L-quinate:NADP+ 3-oxidoreductase | Quinate + NADP ⇌ NADPH + H+ + 5-Dehydroquinate | cytosol | 1.1.1.282 | cdc:CD196_2549 | -
rxn01363_c: L-Quinate:Nad+ 3-Oxidoreductase | Quinate + NAD ⇌ 5-Dehydroquinate + NADH + H+ | cytosol | 1.1.1.24, 1.1.1.282 | cdc:CD196_2549 | -
rxn19253_c: L-Arogenate hydro-lyase (decarboxylating) | H+ + Pretyrosine → H2O + CO2 + L-Phenylalanine | cytosol | 4.2.1.51, 4.2.1.91 | alq:C7Y71_000395 or ddn:DND132_2219 or bbay:A4V04_08065 or cdf:CD630_18360 or lne:FZC33_18180 or ful:C4N20_13790 | -
rxn38069_c: Dahpsyn-Rxn.N | H2O + Phosphoenolpyruvate + D-Erythrose4-phosphate → DAHP + Phosphate | cytosol | 2.5.1.54, 4.1.2.15 | cdf:CD630_14530 or cdc:CD196_1752 | -
rxn32559_c: 3-Dehydroquinate-Synthase-Rxn.D | DAHP → Phosphate + 5-Dehydroquinate | cytosol | 4.2.3.4 | cdf:CD630_18330 | -
rxn38710_c: ATP:shikimate 3-phosphotransferase | ATP + Shikimate ⇌ ADP + H+ + 3-phosphoshikimate | cytosol | 2.7.1.71 | cdf:CD630_18380 | -
rxn33166_c: 3-Phosphoshikimate 1-Carboxyvinyltransferase | 3-phosphoshikimate + Phosphoenolpyruvate → 5-O--1-Carboxyvinyl-3-phosphoshikimate + Phosphate | cytosol | 2.5.1.19 | cdc:CD196_1754 | -
rxn32460_c: Chorismate Synthase | 5-O--1-Carboxyvinyl-3-phosphoshikimate → Phosphate + Chorismate | cytosol | 4.2.3.5 | cdc:CD196_1755 | -
rxn33299_c: Chorismate Mutase | Chorismate → Prephenate | cytosol | 5.4.99.5 | cdf:CD630_18360 | -
rxn38043_c: ANS | L-Glutamine + Chorismate → Pyruvate + L-Glutamate + H+ + Anthranilate | cytosol | 4.1.3.27 | sen:SACE_5354 | -
rxn38274_c: ANPRT | Anthranilate + PRPP → N-5-phosphoribosyl-anthranilate + PPi + H+ | cytosol | 2.4.2.18 | daa:AKL17_1428 | -
rxn32242_c: Chorismate Pyruvate-Lyase (Amino-Accepting; Anthranilate-Forming) | NH3 + Chorismate → H2O + Pyruvate + H+ + Anthranilate | cytosol | 4.1.3.27 | sen:SACE_5354 | -